One subsystem of AGORA2 Escherichia coli KTE235, a genome-scale metabolic model of Escherichia coli KTE235, version 2.01: 3 reactions and 1 gene.

reaction | equation | compartment | EC | gene rule | PMID
3-fluorocyclohexadiene-cis,cis-1,2-diol-1-carboxylate:NAD+oxidoreductase (decarboxylating) | 3-Fluorocyclohexadiene-cis,cis-1,2-diol-1-carboxylate + NAD+ → 3-Fluorocatechol + CO2 + NADH | cytosol | - | WP_000347633.1 | -
4-fluorocyclohexadiene-cis,cis-1,2-diol-1-carboxylate:NAD+oxidoreductase (decarboxylating) | 4-Fluorocyclohexadiene-cis,cis-1,2-diol-1-carboxylate + NAD+ ⇌ 4-Fluorocatechol + CO2 + NADH | cytosol | - | WP_000347633.1 | -
5-Fluorocyclohexadiene-cis,cis-1,2-diol-1-carboxylate:NAD+oxidoreductase (decarboxylating) | 5-Fluorocyclohexadiene-cis,cis-1,2-diol-1-carboxylate + NAD+ ⇌ 4-Fluorocatechol + CO2 + NADH | cytosol | - | WP_000347633.1 | -

Subsystem: Fluorobenzoate degradation